# Cardiolipin Biosynthesis CL(8:0/15:0/i-15:0/22:0) (SMP0231859, PW233602)

Organism: Homo sapiens
Category: Metabolite Pathway / Metabolic

## Description
Cardiolipin (CL) is an important component of the inner mitochondrial membrane where it constitutes about 20% of the total lipid composition. It is essential for the optimal function of numerous enzymes that are involved in mitochondrial energy metabolism (Wikipedia). Cardiolipin biosynthesis occurs mainly in the mitochondria, but there also exists an alternative synthesis route for CDP-diacylglycerol that takes place in the endoplasmic reticulum. This second route may supplement this pathway. All membrane-localized enzymes are coloured dark green in the image. First, dihydroxyacetone phosphate (or glycerone phosphate) from glycolysis is used by the cytosolic enzyme glycerol-3-phosphate dehydrogenase [NAD(+)] to synthesize sn-glycerol 3-phosphate. Second, the mitochondrial outer membrane enzyme glycerol-3-phosphate acyltransferase esterifies an acyl-group to the sn-1 position of sn-glycerol 3-phosphate to form 1-acyl-sn-glycerol 3-phosphate (lysophosphatidic acid or LPA). Third, the enzyme 1-acyl-sn-glycerol-3-phosphate acyltransferase converts LPA into phosphatidic acid (PA or 1,2-diacyl-sn-glycerol 3-phosphate) by esterifying an acyl-group to the sn-2 position of the glycerol backbone. PA is then transferred to the inner mitochondrial membrane to continue cardiolipin synthesis. Fourth, magnesium-dependent phosphatidate cytidylyltransferase catalyzes the conversion of PA into CDP-diacylglycerol. Fifth, CDP-diacylglycerol--glycerol-3-phosphate 3-phosphatidyltransferase synthesizes phosphatidylglycerophosphate (PGP). Sixth, phosphatidylglycerophosphatase and protein-tyrosine phosphatase dephosphorylates PGP to form phosphatidylglycerol (PG). Last, cardiolipin synthase catalyzes the synthesis of cardiolipin by transferring a phosphatidyl group from a second CDP-diacylglycerol to PG. It requires a divalent metal cation cofactor.

## Reactions among these elements
1. Dihydroxyacetone phosphate + NADH => Glycerol 3-phosphate + NAD; catalyst: Glycerol-3-phosphate dehydrogenase [NAD(+)], cytoplasmic (GPD1)
2. Octanoyl-CoA + Glycerol 3-phosphate => Coenzyme A + LysoPA(8:0/0:0); catalyst: Glycerol-3-phosphate acyltransferase (GPAM)
3. LysoPA(8:0/0:0) + Pentadecanoyl-CoA => Coenzyme A + PA(8:0/15:0); catalyst: 1-Acyl-sn-glycerol-3-phosphate acyltransferase epsilon

## Proteins
Glycerol-3-phosphate dehydrogenase [NAD(+)], cytoplasmic (GPD1, P21695); 1-Acyl-sn-glycerol-3-phosphate acyltransferase epsilon (AGPAT5, Q9NUQ2); Phosphatidate cytidylyltransferase 2 (CDS2, O95674); CDP-diacylglycerol--glycerol-3-phosphate 3-phosphatidyltransferase, mitochondrial (PGS1, Q32NB8); Phosphatidylglycerophosphatase and protein-tyrosine phosphatase 1 (PTPMT1, Q8WUK0); Cardiolipin synthase (CRLS1, Q9UJA2); Glycerol-3-phosphate acyltransferase

## Genes in the diagram
GPAM

## Metabolites
Coenzyme A; Cytidine monophosphate; Cytidine triphosphate; Dihydroxyacetone phosphate; Glycerol 3-phosphate; Hydrogen Ion; LysoPA(8:0/0:0); NAD; NADH; Octanoyl-CoA; PA(8:0/15:0); Pentadecanoyl-CoA; PG(16:0/16:0); Phosphate; Pyrophosphate; Water

## References
PMID 16678169, PMID 21173190, PMID 22409430, PMID 18238778, PMID 16460752, PMID 24549054, PMID 7772607, PMID 14702039, PMID 17974005